SRR9205603.asm1 (Gibbons-Lab/2021_microbiome_course_data): Transport, ABC system
Organism: an organism or community that the file does not name
7 reactions and 6 genes.
The model file names no subsystems; reactions are grouped by the subsystem or pathway that their identifiers have in BiGG, VMH, KEGG or MetaCyc, so a group may be only a fragment of its pathway.

- 4-Aminobutanoate [periplasm] + ATP [cytosol] + H2O [cytosol] → 4-Aminobutanoate [cytosol] + ADP [cytosol] + H+ [cytosol] + Phosphate [cytosol]. GABA transport via ABC system  periplasm, encoded by k141_22_11.
- L-alanine-L-glutamate [periplasm] + ATP [cytosol] + H2O [cytosol] → L-alanine-L-glutamate [cytosol] + ADP [cytosol] + H+ [cytosol] + Phosphate [cytosol]. L Alaninylglutamate  LalaLglu  transport via ABC system  periplasm, encoded by k141_46_7.
- ATP [cytosol] + L-Carnosine [periplasm] + H2O [cytosol] → ADP [cytosol] + L-Carnosine [cytosol] + H+ [cytosol] + Phosphate [cytosol]. Carnosine transport via ABC system  periplasm, encoded by k141_46_7.
- ATP [cytosol] + H2O [cytosol] + Phenylacetaldehyde [periplasm] → ADP [cytosol] + H+ [cytosol] + Phenylacetaldehyde [cytosol] + Phosphate [cytosol]. Phenylacetaldehyde transport via ABC system  periplasm, encoded by k141_137_4.
- ATP [cytosol] + H2O [cytosol] + Phenethylamine [periplasm] → ADP [cytosol] + H+ [cytosol] + Phenethylamine [cytosol] + Phosphate [cytosol]. Phenyl ethylamine transport via ABC system  periplasm, encoded by k141_137_4.
- ATP [cytosol] + H2O [cytosol] + Siroheme [periplasm] → ADP [cytosol] + H+ [cytosol] + Phosphate [cytosol] + Siroheme [cytosol]. Siroheme transport via ABC system  periplasm to cytosol, encoded by k141_141_104 and k141_146_47.
- ATP [cytosol] + H2O [cytosol] + Urea [periplasm] → ADP [cytosol] + H+ [cytosol] + Phosphate [cytosol] + Urea [cytosol]. Urea transport via ABC system (periplasm), encoded by k141_20_12.